525328.13 (emmamglass/bacterialvaginosis_interactions): Glycerolipid metabolism
Organism: Lactobacillus iners DSM 13335
4 reactions and 6 genes.
The model file names no subsystems; reactions are grouped by the subsystem or pathway that their identifiers have in BiGG, VMH, KEGG or MetaCyc, so a group may be only a fragment of its pathway.
Identifiers like ljf:FI9785_1550 are KEGG genes, often of other species, which seem to stand in for this genome's matching genes.

reaction | equation | compartment | EC | gene rule | PMID
rxn06850_c: Phosphatidylglycerol:Membrane-Derived-Oligosaccharide-D-Glucose Glycerophosphotransferase | Phosphatidylglycerol + Diglucosyl-diacylglycerol <=> Glycerophosphoglycoglycerolipid + 1,2-Diacyl-sn-glycerol | cytosol | 2.7.8.20 | ljf:FI9785_1550 or ljn:T285_06160 | -
rxn06139_c: ATP:1,2-diacylglycerol 3-phosphotransferase | ATP + 1,2-Diacyl-sn-glycerol <=> 1,2-diacyl-sn-glycerol 3-phosphate + ADP + H+ | cytosol | 2.7.1.107 | ljh:LJP_1465c or apr:Apre_0330 | -
rxn15667_c: Monoacylglycerol Acylhydrolase | Glyceride + H2O <=> Carboxylic acid + H+ + Glycerol | cytosol | 3.1.1.23, 3.1.1.79 | sarl:SAP2_25020 | -
rxn00615_c: ATP:glycerol 3-phosphotransferase | Glycerol + ATP <=> ADP + H+ + Glycerol-3-phosphate | cytosol | 2.7.1.30 | acg:AWM71_06855 | -